. (ModelSEED/MicrobiomeNotebooks): genome-scale metabolic model of Acidaminococcus fermentans DSM 20731
File Acidaminococcus-fermentans-DSM-20731-MAF-2 in the GitHub repository ModelSEED/MicrobiomeNotebooks.

The model has 1052 reactions, 1022 metabolites and 665 genes. Metabolites by compartment: cytosol 927, extracellular 95.
The model file names no subsystems; reactions are grouped by the subsystem or pathway that their identifiers have in BiGG, VMH, KEGG or MetaCyc, so a group may be only a fragment of its pathway.

Subsystems (reactions, genes):
- Reactions with no subsystem: 214, 174
- Transport: 104, 116
- Exchange and demand reactions: 99, 0
- Purine metabolism: 55, 37
- Pyrimidine metabolism: 44, 29
- Fatty acid biosynthesis: 27, 9
- Cysteine and methionine metabolism: 22, 23
- Phenylalanine, tyrosine and tryptophan biosynthesis: 22, 21
- Arginine and proline metabolism: 21, 24
- Lipopolysaccharide biosynthesis: 18, 16
- Folate biosynthesis: 17, 13
- Methane metabolism: 16, 3
- Alanine, aspartate and glutamate metabolism: 16, 22
- Nicotinate and nicotinamide metabolism: 16, 13
- Glycine, serine and threonine metabolism: 16, 20
- Lysine biosynthesis: 15, 11
- Histidine metabolism: 14, 15
- Pantothenate and CoA biosynthesis: 13, 9
- Valine, leucine and isoleucine biosynthesis: 13, 12
- Fatty acid elongation: 12, 4
- Amino sugar and nucleotide sugar metabolism: 12, 9
- Glycolysis / Gluconeogenesis: 11, 20
- One carbon pool by folate: 11, 8
- Fatty Acid Degradation: 11, 7
- Terpenoid backbone biosynthesis: 11, 8
- Galactose metabolism: 10, 5
- Riboflavin metabolism: 10, 6
- Porphyrin and chlorophyll metabolism: 10, 3
- Pentose phosphate pathway: 10, 8
- Thiamine metabolism: 9, 8
- Pyruvate metabolism: 9, 9
- Citrate cycle (TCA cycle): 7, 12
- Glycerophospholipid metabolism: 7, 1
- Peptidoglycan biosynthesis: 6, 4
- Streptomycin biosynthesis: 6, 6
- Glyoxylate and dicarboxylate metabolism: 6, 6
- Valine, leucine and isoleucine degradation: 6, 4
- biotin biosynthesis I: 6, 4
- methanofuran biosynthesis: 6, 0
- Vitamin B6 metabolism: 5, 3
- Pentose and glucuronate interconversions: 4, 7
- Nitrogen metabolism: 4, 4
- Starch and sucrose metabolism: 4, 3
- Biotin metabolism: 4, 3
- Propanoate metabolism: 4, 4
- archaetidylserine and archaetidylethanolamine biosynthesis: 4, 0
- Phenylalanine metabolism: 3, 9
- Ascorbate and aldarate metabolism: 3, 2
- Fructose and mannose metabolism: 3, 3
- Butanoate metabolism: 3, 4
- D-Glutamine and D-glutamate metabolism: 3, 4
- Lysine degradation: 3, 1
- beta-Alanine metabolism: 3, 1
- Benzoate degradation: 2, 5
- Lipid A-core biosynthesis (E. coli K-12): 2, 2
- Glycerolipid metabolism: 2, 2
- Taurine and hypotaurine metabolism: 2, 2
- Carbon fixation in photosynthetic organisms: 2, 2
- Aminobenzoate degradation: 2, 2
- Glutathione metabolism: 2, 6
- Tyrosine metabolism: 2, 1
- adenosylcobalamin biosynthesis II (aerobic): 2, 1
- D-Alanine metabolism: 2, 2
- long-chain fatty acid activation: 2, 2
- Tryptophan metabolism: 2, 1
- coenzyme M biosynthesis I: 2, 0
- archaetidylinositol biosynthesis: 2, 0
- S-adenosyl-L-methionine cycle I: 1, 1
- superpathway of (Kdo)2-lipid A biosynthesis: 1, 1
- (aminomethyl)phosphonate degradation: 1, 1
- poly(ribitol phosphate) wall teichoic acid biosynthesis I (B. subtilis): 1, 1
- Cyanoamino acid metabolism: 1, 1
- L-lysine biosynthesis I: 1, 1
- superpathway of chorismate metabolism: 1, 1
- Ubiquinone and other terpenoid-quinone biosynthesis: 1, 7
- rubber biosynthesis: 1, 1
- glycerol degradation V: 1, 1
- superpathway of methylglyoxal degradation: 1, 1
- vancomycin resistance I: 1, 1
- ophiobolin F biosynthesis: 1, 1
- Sulfur metabolism: 1, 2
- enterobacterial common antigen biosynthesis: 1, 1
- L-methionine salvage from L-homocysteine: 1, 1
- pyruvate fermentation to hexanol (engineered): 1, 2
- Styrene degradation: 1, 1
- superpathway of histidine, purine, and pyrimidine biosynthesis: 1, 1
- 9-decynoate biosynthesis: 1, 1
- muropeptide degradation: 1, 1
- sedoheptulose bisphosphate bypass: 1, 1
- lactate biosynthesis (archaea): 1, 1
- S-methyl-5'-thioadenosine degradation III: 1, 1
- superpathway of branched chain amino acid biosynthesis: 1, 1
- ATP biosynthesis: 1, 9
- thiamine diphosphate biosynthesis I (E. coli): 1, 1
- biotin biosynthesis II: 1, 1
- methylerythritol phosphate pathway I: 1, 1
- thioredoxin pathway: 1, 2
- glycogen degradation I: 1, 1
- thiazole component of thiamine diphosphate biosynthesis I: 1, 3
- tetrahydromethanopterin biosynthesis: 1, 1
- aminopropanol phosphate biosynthesis II: 1, 0
- L-lysine degradation VII: 1, 0
- glucose and glucose-1-phosphate degradation: 1, 0

Biomass reaction GramNegativeBiomass: 0.0332 DNA + 0.6256 Protein + 0.2202 mRNA + 0.00548423 CoM + 0.00548423 5-O-({[(2S)-1-{[(1S)-1-carboxylato-4-{[(1S)-1-carboxylato-4-{[(1S)-1,3-dicarboxylatopropyl]amino}-4-oxobutyl]amino}-4-oxobutyl]amino}-1-oxopropan-2-yl]oxy}phosphinato)-1-deoxy-1-(8-hydroxy-2,4-dioxo-2H-pyrimido[4,5-b]quinolin-3-id-10(4H)-yl)-D-ribitol + 0.00548423 Calomide + 0.00548423 HTP + 0.00548423 Tetrahydrofolate + 0.00548423 Acetyl-CoA + 0.00548423 CoA + 0.00548423 NAD + 0.00548423 NADH + 0.00548423 NADP + 0.00548423 NADPH + 0.00548423 Succinyl-CoA + 0.00548423 methanofuran b + 0.00548423 Putrescine + 0.00548423 Spermidine + 0.00548423 ACP + 0.0106068 2,3-bis-O-geranylgeranyl-sn-glycero-1-phosphoethanolamine + 0.0106068 (2S)-2,3-bis{[(3R,7R,11R)-3,7,11,15-tetramethylhexadecyl]oxy}propyl (1S,2R,3S,4S,5R,6R)-2,3,4,6-tetrahydroxy-5-(phosphonatooxy)cyclohexyl phosphate + 0.0106068 2,3-O-diphytanyl-sn-glycero-1-phospho-myo-inositol + 0.0106068 2,3-O-phytanyl-sn-glycero-1-phosphoethanolamine + 0.0106068 (2S,8S,12E,16E,20E)-2-azaniumyl-13,17,21,25-tetramethyl-5-oxido-8-{[(2E,6E,10E)-3,7,11,15-tetramethylhexadeca-2,6,10,14-tetraen-1-yl]oxy}-4,6,10-trioxa-5-phosphahexacosa-12,16,20,24-tetraen-1-oate 5-oxide + 0.0106068 (2S,8S,13R,17R,21R)-2-azaniumyl-13,17,21,25-tetramethyl-5-oxido-8-{[(3R,7R,11R)-3,7,11,15-tetramethylhexadecyl]oxy}-4,6,10-trioxa-5-phosphahexacosan-1-oate 5-oxide + 0.00432681 UDP-glucose + 0.00432681 UDP-galactose + 0.00432681 UDP-N-acetyl-D-galactosamine + 0.00432681 UDPglucuronate + 40 ATP + 40 H2O => 0.00548423 Dimethylbenzimidazole + 0.00548423 Cobinamide + 39.9945 ADP + 0.00548423 apo-ACP + 39.9945 Phosphate + 40 H+ + Biomass